Membrane Lipid Metabolism in Lachnospiraceae bacterium 5_1_63FAA
Subsystem of MegaModel for ASV00074;seqs=453649;samples=728 from 1 members (ModelSEED/MicrobiomeNotebooks), a genome-scale metabolic model of Lachnospiraceae bacterium 5_1_63FAA. It holds 24 reactions and 6 genes.
The model file names no subsystems; reactions are grouped by the subsystem or pathway that their identifiers have in BiGG, VMH, KEGG or MetaCyc, so a group may be only a fragment of its pathway.

1. Acetyl Coenzyme A C-Acetyltransferase (ACACT1r), EC 2.3.1.9
   2 Acetyl-CoA ⇌ Acetoacetyl-CoA + CoA  (cytosol)
   Genes: 658089.3.peg.82 or 658089.3.peg.82
   Rhea 21039; KEGG R00238; MetaNetX MNXR95194

2. 3-hydroxyacyl-CoA dehydrogenase (acetoacetyl-CoA) (HACD1), EC 1.1.1.35
   Acetoacetyl-CoA + H+ + NADH ⇌ (S)-3-hydroxybutanoyl-CoA(4-) + NAD+  (cytosol)
   Genes: 658089.3.peg.80
   MetaNetX MNXR2899

3. 3-hydroxyacyl-CoA dehydratase (3-hydroxybutanoyl-CoA) (ECOAH1), EC 4.2.1.17
   (S)-3-hydroxybutanoyl-CoA(4-) ⇌ crotonoyl-CoA(4-) + H2O  (cytosol)
   Genes: 658089.3.peg.3005
   MetaNetX MNXR1863

4. acetyl-CoA C-acyltransferase (butanoyl-CoA) (r) (ACACT2r), EC 2.3.1.16
   Butanoyl-CoA + Acetyl-CoA ⇌ 3-Oxohexanoyl-CoA + CoA  (cytosol)
   Genes: 658089.3.peg.82 or 658089.3.peg.82
   MetaNetX MNXR343

5. 3-hydroxyacyl-CoA dehydrogenase (3-oxohexanoyl-CoA) (HACD2), EC 1.1.1.35
   3-Oxohexanoyl-CoA + H+ + NADH ⇌ (S)-3-Hydroxyhexanoyl-CoA + NAD+  (cytosol)
   Genes: 658089.3.peg.80
   MetaNetX MNXR2901

6. 3-hydroxyacyl-CoA dehydratase (3-hydroxyhexanoyl-CoA) (ECOAH2), EC 4.2.1.17
   (S)-3-Hydroxyhexanoyl-CoA ⇌ trans-Hex-2-enoyl-CoA + H2O  (cytosol)
   Genes: 658089.3.peg.3005
   MetaNetX MNXR1866

7. acetyl-CoA C-acyltransferase (hexanoyl-CoA) (r) (ACACT3r), EC 2.3.1.16
   Hexanoyl-CoA (n-C6:0CoA) + Acetyl-CoA ⇌ 3-Oxooctanoyl-CoA + CoA  (cytosol)
   Genes: 658089.3.peg.82
   MetaNetX MNXR344

8. 3-hydroxyacyl-CoA dehydrogenase (3-oxooctanoyl-CoA) (HACD3), EC 1.1.1.35
   3-Oxooctanoyl-CoA + H+ + NADH ⇌ (S)-3-Hydroxyoctanoyl-CoA + NAD+  (cytosol)
   Genes: 658089.3.peg.80
   MetaNetX MNXR2902

9. 3-hydroxyacyl-CoA dehydratase (3-hydroxyoctanoyl-CoA) (ECOAH3), EC 4.2.1.17
   (S)-3-Hydroxyoctanoyl-CoA ⇌ trans-Oct-2-enoyl-CoA + H2O  (cytosol)
   Genes: 658089.3.peg.3005
   MetaNetX MNXR1867

10. acetyl-CoA C-acyltransferase (octanoyl-CoA) (r) (ACACT4r), EC 2.3.1.16
   Octanoyl-CoA (n-C8:0CoA) + Acetyl-CoA ⇌ 3-Oxodecanoyl-CoA + CoA  (cytosol)
   Genes: 658089.3.peg.82
   MetaNetX MNXR345

11. 3-hydroxyacyl-CoA dehydrogenase (3-oxodecanoyl-CoA) (HACD4), EC 1.1.1.35
   3-Oxodecanoyl-CoA + H+ + NADH ⇌ (S)-3-Hydroxydecanoyl-CoA + NAD+  (cytosol)
   Genes: 658089.3.peg.80
   MetaNetX MNXR2903

12. 3-hydroxyacyl-CoA dehydratase (3-hydroxydecanoyl-CoA) (ECOAH4), EC 4.2.1.17
   (S)-3-Hydroxydecanoyl-CoA ⇌ trans-Dec-2-enoyl-CoA + H2O  (cytosol)
   Genes: 658089.3.peg.3005
   MetaNetX MNXR1868

13. acetyl-CoA C-acyltransferase (decanoyl-CoA) (r) (ACACT5r), EC 2.3.1.16
   Decanoyl-CoA (n-C10:0CoA) + Acetyl-CoA ⇌ 3-Oxododecanoyl-CoA + CoA  (cytosol)
   Genes: 658089.3.peg.82
   MetaNetX MNXR346

14. 3-hydroxyacyl-CoA dehydrogenase (3-oxododecanoyl-CoA) (HACD5), EC 1.1.1.35
   3-Oxododecanoyl-CoA + H+ + NADH ⇌ (S)-3-Hydroxydodecanoyl-CoA + NAD+  (cytosol)
   Genes: 658089.3.peg.80
   MetaNetX MNXR2904

15. 3-hydroxyacyl-CoA dehydratase (3-hydroxydodecanoyl-CoA) (ECOAH5), EC 4.2.1.17
   (S)-3-Hydroxydodecanoyl-CoA ⇌ trans-Dodec-2-enoyl-CoA + H2O  (cytosol)
   Genes: 658089.3.peg.3005
   MetaNetX MNXR1869

16. acetyl-CoA C-acyltransferase (dodecanoyl-CoA) (r) (ACACT6r), EC 2.3.1.16
   Dodecanoyl-CoA (n-C12:0CoA) + Acetyl-CoA ⇌ 3-Oxotetradecanoyl-CoA + CoA  (cytosol)
   Genes: 658089.3.peg.82
   MetaNetX MNXR347

17. 3-hydroxyacyl-CoA dehydrogenase (3-oxotetradecanoyl-CoA) (HACD6), EC 1.1.1.35
   3-Oxotetradecanoyl-CoA + H+ + NADH ⇌ (S)-3-Hydroxytetradecanoyl-CoA + NAD+  (cytosol)
   Genes: 658089.3.peg.80
   MetaNetX MNXR2905

18. 3-hydroxyacyl-CoA dehydratase (3-hydroxytetradecanoyl-CoA) (ECOAH6), EC 4.2.1.17
   (S)-3-Hydroxytetradecanoyl-CoA ⇌ trans-Tetradec-2-enoyl-CoA + H2O  (cytosol)
   Genes: 658089.3.peg.3005
   MetaNetX MNXR1870

19. acetyl-CoA C-acyltransferase (tetradecanoyl-CoA) (r) (ACACT7r), EC 2.3.1.16
   Tetradecanoyl-CoA (n-C14:0CoA) + Acetyl-CoA ⇌ 3-oxopalmitoyl-CoA(4-) + CoA  (cytosol)
   Genes: 658089.3.peg.82
   MetaNetX MNXR348

20. 3-hydroxyacyl-CoA dehydrogenase (3-oxohexadecanoyl-CoA) (HACD7), EC 1.1.1.35
   3-oxopalmitoyl-CoA(4-) + H+ + NADH ⇌ (S)-3-Hydroxyhexadecanoyl-CoA + NAD+  (cytosol)
   Genes: 658089.3.peg.80
   MetaNetX MNXR2906

21. 3-hydroxyacyl-CoA dehydratase (3-hydroxyhexadecanoyl-CoA) (ECOAH7), EC 4.2.1.17
   (S)-3-Hydroxyhexadecanoyl-CoA ⇌ trans-Hexadec-2-enoyl-CoA + H2O  (cytosol)
   Genes: 658089.3.peg.3005
   MetaNetX MNXR1871

22. Acetyl Coenzyme A Acp Transacylase (ACOATA), EC 2.3.1.38
   acyl carrier protein + Acetyl-CoA ⇌ Acetyl-ACP + CoA  (cytosol)
   Genes: 658089.3.peg.1713 and 658089.3.peg.444
   MetaNetX MNXR35617

23. beta-ketoacyl-ACP synthase (KAS14), EC 2.3.1.41
   Acetyl-ACP + H+ + Malonyl-[acyl-carrier protein] → acyl carrier protein + Acetoacetyl-ACP + CO2  (cytosol)
   Genes: 658089.3.peg.1713 and 658089.3.peg.444
   MetaNetX MNXR83172

24. Malonyl Coenzyme A-Acp Transacylase (MCOATA), EC 2.3.1.85
   acyl carrier protein + Malonyl-CoA ⇌ CoA + Malonyl-[acyl-carrier protein]  (cytosol)
   Genes: 658089.3.peg.446
   MetaNetX MNXR35619